A KEGG organism pathway
Organism: Mucilaginibacter sp. PAMC 26640 (Prokaryotes > Bacteria > Bacteroidota > Mucilaginibacter)
The steps and any description are KEGG's general ones. This genome's genes are matched to them by orthology.

## Reaction sequence 1
Step 1: Pyruvate + Thiamin diphosphate => 2-(alpha-Hydroxyethyl)thiamine diphosphate. Pyruvate + Thiamin diphosphate <=> 2-(alpha-Hydroxyethyl)thiamine diphosphate + CO2 (R00014, EC 1.2.4.1). Catalysed by pyruvate dehydrogenase E1 component subunit alpha: A0256_04015; pyruvate dehydrogenase E1 component subunit beta: A0256_04720.
Step 2: 2-(alpha-Hydroxyethyl)thiamine diphosphate + Enzyme N6-(lipoyl)lysine <=> [Dihydrolipoyllysine-residue acetyltransferase] S-acetyldihydrolipoyllysine + Thiamin diphosphate (R03270, EC 1.2.4.1). Catalysed by pyruvate dehydrogenase E1 component subunit alpha: A0256_04015; pyruvate dehydrogenase E1 component subunit beta: A0256_04720.
Step 3: [Dihydrolipoyllysine-residue acetyltransferase] S-acetyldihydrolipoyllysine => Acetyl-CoA + Enzyme N6-(dihydrolipoyl)lysine. Acetyl-CoA + Enzyme N6-(dihydrolipoyl)lysine <=> CoA + [Dihydrolipoyllysine-residue acetyltransferase] S-acetyldihydrolipoyllysine (R02569, EC 2.3.1.12). Catalysed by pyruvate dehydrogenase E2 component (dihydrolipoyllysine-residue acetyltransferase): A0256_04020.
  Alternative to steps 1-3: Pyruvate => Acetyl-CoA. Pyruvate + CoA + NAD+ <=> Acetyl-CoA + CO2 + NADH + H+ (R00209, EC 1.2.1.104). Catalysed by pyruvate dehydrogenase E1 component subunit alpha: A0256_04015; pyruvate dehydrogenase E1 component subunit beta: A0256_04720; dihydrolipoyl dehydrogenase: A0256_10215, A0256_18430; pyruvate dehydrogenase E2 component (dihydrolipoyllysine-residue acetyltransferase): A0256_04020.
Step 4: Enzyme N6-(dihydrolipoyl)lysine <=> Enzyme N6-(lipoyl)lysine. Enzyme N6-(dihydrolipoyl)lysine + NAD+ <=> Enzyme N6-(lipoyl)lysine + NADH + H+ (R07618, EC 1.8.1.4). Catalysed by dihydrolipoyl dehydrogenase: A0256_10215, A0256_18430.

## Reaction sequence 2
Step 1: Octanoyl-[acp] => [Lipoyl-carrier protein E2]-N6-octanoyl-L-lysine. Octanoyl-[acp] + Lipoyl-carrier protein E2 <=> [Lipoyl-carrier protein E2]-N6-octanoyl-L-lysine + Acyl-carrier protein (R12427, EC 2.3.1.181). Catalysed by lipoyl(octanoyl) transferase: A0256_03585.
Step 2: [Lipoyl-carrier protein E2]-N6-octanoyl-L-lysine => Enzyme N6-(dihydrolipoyl)lysine. [Lipoyl-carrier protein E2]-N6-octanoyl-L-lysine + [Fe-S] cluster scaffold protein carrying a [4Fe-4S]2+ cluster + 2 S-Adenosyl-L-methionine + 2 Reduced [2Fe-2S] ferredoxin + 8 H+ <=> Enzyme N6-(dihydrolipoyl)lysine + [Fe-S] cluster scaffold protein + 2 Hydrogen sulfide + 4 Fe2+ + 2 L-Methionine + 2 5'-Deoxyadenosine + 2 Oxidized [2Fe-2S] ferredoxin (R12423, EC 2.8.1.8). Catalysed by lipoyl synthase: A0256_08710.
Step 3: From the substrate of step 1: Octanoyl-[acp] => [Glycine cleavage system H]-N6-octanoyl-L-lysine. Octanoyl-[acp] + Glycine cleavage system H <=> [Glycine cleavage system H]-N6-octanoyl-L-lysine + Acyl-carrier protein (R12428, EC 2.3.1.181). Catalysed by lipoyl(octanoyl) transferase: A0256_03585.
Step 4: [Glycine cleavage system H]-N6-octanoyl-L-lysine => Dihydrolipoylprotein. [Glycine cleavage system H]-N6-octanoyl-L-lysine + [Fe-S] cluster scaffold protein carrying a [4Fe-4S]2+ cluster + 2 S-Adenosyl-L-methionine + 2 Reduced [2Fe-2S] ferredoxin + 8 H+ <=> Dihydrolipoylprotein + [Fe-S] cluster scaffold protein + 2 Hydrogen sulfide + 4 Fe2+ + 2 L-Methionine + 2 5'-Deoxyadenosine + 2 Oxidized [2Fe-2S] ferredoxin (R12424, EC 2.8.1.8). Catalysed by lipoyl synthase: A0256_08710.

## Reaction sequence 3
Step 1: Glycine + Lipoylprotein <=> [Protein]-S8-aminomethyldihydrolipoyllysine + CO2 (R03425, EC 1.4.4.2). Catalysed by glycine cleavage system P protein (glycine dehydrogenase): A0256_09150.
Step 2: [Protein]-S8-aminomethyldihydrolipoyllysine + Tetrahydrofolate <=> Dihydrolipoylprotein + 5,10-Methylenetetrahydrofolate + Ammonia (R04125, EC 2.1.2.10). Catalysed by glycine cleavage system T protein (aminomethyltransferase): A0256_06050.
Step 3: Dihydrolipoylprotein <=> Lipoylprotein. Dihydrolipoylprotein + NAD+ <=> Lipoylprotein + NADH + H+ (R03815, EC 1.8.1.4). Catalysed by dihydrolipoyl dehydrogenase: A0256_10215, A0256_18430.
Step 4: From the substrate of step 2: Glycine + Tetrahydrofolate => Ammonia + 5,10-Methylenetetrahydrofolate. Glycine + Tetrahydrofolate + NAD+ <=> 5,10-Methylenetetrahydrofolate + Ammonia + CO2 + NADH + H+ (R01221, EC 1.4.1.27). Catalysed by glycine cleavage system P protein (glycine dehydrogenase): A0256_09150; dihydrolipoyl dehydrogenase: A0256_10215, A0256_18430; glycine cleavage system T protein (aminomethyltransferase): A0256_06050; glycine cleavage system H protein: A0256_05355.

## Further reactions
  2-Oxoglutarate + Thiamin diphosphate => 3-Carboxy-1-hydroxypropyl-ThPP. 2-Oxoglutarate + Thiamin diphosphate <=> 3-Carboxy-1-hydroxypropyl-ThPP + CO2 (R00621, EC 1.2.4.2). Catalysed by 2-oxoglutarate dehydrogenase E1 component: A0256_24335.
  3-Carboxy-1-hydroxypropyl-ThPP + Enzyme N6-(lipoyl)lysine <=> [Dihydrolipoyllysine-residue succinyltransferase] S-succinyldihydrolipoyllysine + Thiamin diphosphate (R03316, EC 1.2.4.2). Catalysed by 2-oxoglutarate dehydrogenase E1 component: A0256_24335.
  Links Thiamin diphosphate + 3-Methyl-2-oxobutanoic acid and 2-Methyl-1-hydroxypropyl-ThPP. 3-Methyl-2-oxobutanoic acid + Thiamin diphosphate <=> 2-Methyl-1-hydroxypropyl-ThPP + CO2 (R07599, EC 1.2.4.4). Catalysed by 2-oxoisovalerate dehydrogenase E1 component: A0256_05320.
  Links 2-Methyl-1-hydroxypropyl-ThPP + Enzyme N6-(lipoyl)lysine and Thiamin diphosphate + [Dihydrolipoyllysine-residue (2-methylpropanoyl)transferase] S-(2-methylpropanoyl)dihydrolipoyllysine. 2-Methyl-1-hydroxypropyl-ThPP + Enzyme N6-(lipoyl)lysine <=> [Dihydrolipoyllysine-residue (2-methylpropanoyl)transferase] S-(2-methylpropanoyl)dihydrolipoyllysine + Thiamin diphosphate (R07600, EC 1.2.4.4). Catalysed by 2-oxoisovalerate dehydrogenase E1 component: A0256_05320.
  Links Thiamin diphosphate + 4-Methyl-2-oxopentanoate and 3-Methyl-1-hydroxybutyl-ThPP. 4-Methyl-2-oxopentanoate + Thiamin diphosphate <=> 3-Methyl-1-hydroxybutyl-ThPP + CO2 (R07601, EC 1.2.4.4). Catalysed by 2-oxoisovalerate dehydrogenase E1 component: A0256_05320.
  Links 3-Methyl-1-hydroxybutyl-ThPP + Enzyme N6-(lipoyl)lysine and Thiamin diphosphate + [Dihydrolipoyllysine-residue (2-methylpropanoyl)transferase] S-(3-methylbutanoyl)dihydrolipoyllysine. 3-Methyl-1-hydroxybutyl-ThPP + Enzyme N6-(lipoyl)lysine <=> [Dihydrolipoyllysine-residue (2-methylpropanoyl)transferase] S-(3-methylbutanoyl)dihydrolipoyllysine + Thiamin diphosphate (R07602, EC 1.2.4.4). Catalysed by 2-oxoisovalerate dehydrogenase E1 component: A0256_05320.
  Links Thiamin diphosphate + (S)-3-Methyl-2-oxopentanoic acid and 2-Methyl-1-hydroxybutyl-ThPP. (S)-3-Methyl-2-oxopentanoic acid + Thiamin diphosphate <=> 2-Methyl-1-hydroxybutyl-ThPP + CO2 (R07603, EC 1.2.4.4). Catalysed by 2-oxoisovalerate dehydrogenase E1 component: A0256_05320.
  Links 2-Methyl-1-hydroxybutyl-ThPP + Enzyme N6-(lipoyl)lysine and Thiamin diphosphate + [Dihydrolipoyllysine-residue (2-methylpropanoyl)transferase] S-(2-methylbutanoyl)dihydrolipoyllysine. 2-Methyl-1-hydroxybutyl-ThPP + Enzyme N6-(lipoyl)lysine <=> [Dihydrolipoyllysine-residue (2-methylpropanoyl)transferase] S-(2-methylbutanoyl)dihydrolipoyllysine + Thiamin diphosphate (R07604, EC 1.2.4.4). Catalysed by 2-oxoisovalerate dehydrogenase E1 component: A0256_05320.
  [Dihydrolipoyllysine-residue succinyltransferase] S-glutaryldihydrolipoyllysine => Enzyme N6-(dihydrolipoyl)lysine + Glutaryl-CoA. Glutaryl-CoA + Enzyme N6-(dihydrolipoyl)lysine <=> CoA + [Dihydrolipoyllysine-residue succinyltransferase] S-glutaryldihydrolipoyllysine (R02571, EC 2.3.1.61). Catalysed by 2-oxoglutarate dehydrogenase E2 component (dihydrolipoamide succinyltransferase): A0256_19245, A0256_24330.
  [Dihydrolipoyllysine-residue succinyltransferase] S-succinyldihydrolipoyllysine => Succinyl-CoA + Enzyme N6-(dihydrolipoyl)lysine. Succinyl-CoA + Enzyme N6-(dihydrolipoyl)lysine <=> CoA + [Dihydrolipoyllysine-residue succinyltransferase] S-succinyldihydrolipoyllysine (R02570, EC 2.3.1.61). Catalysed by 2-oxoglutarate dehydrogenase E2 component (dihydrolipoamide succinyltransferase): A0256_19245, A0256_24330.

Name of this pathway: Lipoic acid metabolism - Mucilaginibacter sp. PAMC 26640
KEGG pathway mup00785
Class: Metabolism > Metabolism of cofactors and vitamins

## Modules complete in this genome
  Glycine cleavage system (M00621)
  Pyruvate oxidation, pyruvate => acetyl-CoA (M00307)
  Lipoic acid biosynthesis, plants and bacteria, octanoyl-ACP => dihydrolipoyl-E2/H (M00881)
